Pentose and glucuronate interconversions in Pseudomonas putida KT2440
Subsystem of model_ppu4 (SystemsBioinformatics/pub-data), a genome-scale metabolic model of Pseudomonas putida KT2440. It holds 3 reactions and 6 genes.

reaction | equation | compartment | EC | gene rule | PMID
010873: R09186 (2-Dehydro-3-deoxy-D-xylonate<=>2,5-Dioxopentanoate+H2O) | 2-Dehydro-3-deoxy-D-xylonate <-> 2,5-Dioxopentanoate + H2O | C 00001 | - | PP_2836 | -
003206: R00264 (2,5-Dioxopentanoate+NADP++H2O<=>2-Oxoglutarate+NADPH+H+) | 2,5-Dioxopentanoate + H2O + NADP+ <-> 2-Oxoglutarate + H+ + NADPH | C 00001 | - | PP_2487 or PP_2585 or PP_3602 or PP_0545 | -
000900: R02362 (Pectin+nH2O<=>nMethanol+Pectate) | Pectin + H2O <-> Pectate + Methanol | C 00001 | - | PP_3057 | -